toluene degradation to benzoate in an organism or community that the file does not name
Subsystem of CA (cumbof/muODE), a genome-scale metabolic model of an organism or community that the file does not name. It holds 8 reactions and 4 genes.

1. 4-hydroxybenzaldehyde:NAD+ oxidoreductase, EC 1.2.1.28
   H2O + NAD + p-Hydroxybenzaldehyde <=> 2 H+ + NADH + 4-Hydroxybenzoate  (cytosol)
   Genes: AAVN02000002_1_54
   KEGG R01293; MetaNetX MNXR105209

2. Benzaldehyde:NAD+ oxidoreductase, EC 1.2.1.28
   H2O + NAD + Benzaldehyde <=> 2 H+ + NADH + Benzoate  (cytosol)
   KEGG R01419, R01486; MetaNetX MNXR96365

3. Phenylethylalcohol:NAD+ oxidoreductase, EC 1.1.1.1
   NAD + 2-phenylethanol <=> H+ + NADH + alpha-Tolualdehyde  (cytosol)
   Genes: AAVN02000002_1_55 or AAVN02000005_1_105 or AAVN02000011_1_64
   KEGG R02611; MetaNetX MNXR95722

4. 4-Hydroxyphenylethanol:NAD+ oxidoreductase, EC 1.1.1.1
   NAD + Tyrosol <=> H+ + NADH + 4-Hydroxyphenylacetaldehyde  (cytosol)
   Genes: AAVN02000002_1_55 or AAVN02000005_1_105 or AAVN02000011_1_64
   KEGG R04304; MetaNetX MNXR108795

5. p-Methylbenzaldehyde:NADP+ oxidoreductase, EC 1.2.1.7
   H2O + NADP + p-Tolualdehyde <=> 2 H+ + NADPH + Toluate  (cytosol)
   Genes: AAVN02000002_1_54
   KEGG R05289; MetaNetX MNXR109459

6. rxn03934, EC 1.2.1.7
   H2O + NADP + o-Tolualdehyde <=> 2 H+ + NADPH + o-Toluate  (cytosol)
   Genes: AAVN02000002_1_54
   KEGG R05663; MetaNetX MNXR109745

7. rxn03935, EC 1.2.1.7
   H2O + NADP + m-Tolualdehyde <=> 2 H+ + NADPH + m-toluate  (cytosol)
   Genes: AAVN02000002_1_54
   KEGG R05664; MetaNetX MNXR109746

8. 3-hydroxybenzaldehyde:NAD+ oxidoreductase, EC 1.2.1.28
   H2O + NAD + 3-Hydroxybenzaldehyde <=> 2 H+ + NADH + 3-Hydroxybenzoate  (cytosol)
   Genes: AAVN02000002_1_54
   KEGG R07667; MetaNetX MNXR111262

Genes: AAVN02000002_1_54, AAVN02000002_1_55, AAVN02000005_1_105, AAVN02000011_1_64